Drug metabolism - cytochrome P450 in Methylobacterium sp. Leaf92
Subsystem of Methylobacterium_sp__Leaf92_SEED_model (roschlec/phdproject), a genome-scale metabolic model of Methylobacterium sp. Leaf92. It holds 3 reactions and 3 genes.
The model file names no subsystems; reactions are grouped by the subsystem or pathway that their identifiers have in BiGG, VMH, KEGG or MetaCyc, so a group may be only a fragment of its pathway.

- NAD + 4-Hydroxy-5-phenyltetrahydro-1,3-oxazin-2-one <=> NADH + H+ + 5-Phenyl-1,3-oxazinane-2,4-dione in the cytosol_0. 4-hydroxy-5-phenyltetrahydro-1,3-oxazin-2-one:NAD+ oxidoreductase (EC 1.1.1.1), encoded by fig|1736248.4.peg.3947 or fig|1736248.4.peg.2021 or fig|1736248.4.peg.594.
- NADH + H+ + Aldophosphamide <=> NAD + Alcophosphamide in the cytosol_0. alcophosphamide:NAD+ oxidoreductase (EC 1.1.1.1), encoded by fig|1736248.4.peg.3947 or fig|1736248.4.peg.594 or fig|1736248.4.peg.2021.
- NAD + 2-Phenyl-1,3-propanediol monocarbamate <=> NADH + H+ + 3-Carbamoyl-2-phenylpropionaldehyde in the cytosol_0. 2-phenyl-1,3-propanediol monocarbamate:NAD+ oxidoreductase (EC 1.1.1.1), encoded by fig|1736248.4.peg.3947 or fig|1736248.4.peg.2021 or fig|1736248.4.peg.594.

Genes: fig|1736248.4.peg.3947, fig|1736248.4.peg.2021, fig|1736248.4.peg.594